TCA cycle VIII (Chlamydia) in an organism or community that the file does not name
Subsystem of GCA_001729785.1 (dienerlab/2026_strain_course), a genome-scale metabolic model of an organism or community that the file does not name. It holds 20 reactions and 22 genes.

1. (S)-malate:NAD+ oxidoreductase, EC 1.1.1.37
   NAD + L-Malate ⇌ H+ + NADH + Oxaloacetate  (cytosol)
   Genes: CP017183_1_3853
   KEGG R00342; MetaNetX MNXR101439

2. L-Aspartate:2-oxoglutarate aminotransferase, EC 2.6.1.1, 2.6.1.57, 2.6.1.27
   2-Oxoglutarate + L-Aspartate ⇌ L-Glutamate + Oxaloacetate  (cytosol)
   Genes: CP017183_1_1460 or CP017183_1_300 or CP017183_1_4165
   KEGG R00355; MetaNetX MNXR96079

3. L-Phenylalanine:2-oxoglutarate aminotransferase, EC 2.6.1.1, 2.6.1.57, 2.6.1.27
   2-Oxoglutarate + L-Phenylalanine ⇌ L-Glutamate + Phenylpyruvate  (cytosol)
   Genes: CP017183_1_1460 or CP017183_1_300 or CP017183_1_4165
   MetaNetX MNXR102631

4. L-Tyrosine:2-oxoglutarate aminotransferase, EC 2.6.1.1, 2.6.1.57, 2.6.1.27
   2-Oxoglutarate + L-Tyrosine ⇌ L-Glutamate + p-hydroxyphenylpyruvate  (cytosol)
   Genes: CP017183_1_1460 or CP017183_1_300 or CP017183_1_4165
   KEGG R00734; MetaNetX MNXR105000

5. L-Cysteine:2-oxoglutarate aminotransferase, EC 2.6.1.1, 2.6.1.57, 2.6.1.27
   2-Oxoglutarate + L-Cysteine ⇌ L-Glutamate + Mercaptopyruvate  (cytosol)
   Genes: CP017183_1_1460 or CP017183_1_300 or CP017183_1_4165
   KEGG R00895, R00896; MetaNetX MNXR96990

6. L-Cysteate:2-oxoglutarate aminotransferase, EC 2.6.1.1, 2.6.1.57, 2.6.1.27
   2-Oxoglutarate + L-Cysteate ⇌ L-Glutamate + 3-Sulfopyruvate  (cytosol)
   Genes: CP017183_1_1460 or CP017183_1_300 or CP017183_1_4165
   KEGG R02433; MetaNetX MNXR95161

7. 3-Sulfino-L-alanine:2-oxoglutarate aminotransferase, EC 2.6.1.1, 2.6.1.57, 2.6.1.27
   2-Oxoglutarate + 3-Sulfinoalanine ⇌ L-Glutamate + 3-Sulfinopyruvate  (cytosol)
   Genes: CP017183_1_1460 or CP017183_1_300 or CP017183_1_4165
   KEGG R02619; MetaNetX MNXR107620

8. L-erythro-4-Hydroxyglutamate:2-oxoglutarate aminotransferase, EC 2.6.1.1, 2.6.1.57, 2.6.1.27
   2-Oxoglutarate + (2S,4R)-2-amino-4-hydroxypentanedioate ⇌ L-Glutamate + (2R)-2-hydroxy-4-oxopentanedioate  (cytosol)
   Genes: CP017183_1_1460 or CP017183_1_300 or CP017183_1_4165

9. (S)-malate hydro-lyase (fumarate-forming), EC 4.2.1.2
   L-Malate ⇌ H2O + Fumarate  (cytosol)
   Genes: CP017183_1_1931 or CP017183_1_1932 or CP017183_1_2730 or CP017183_1_3565 or CP017183_1_362
   KEGG R01082; MetaNetX MNXR99705

10. fumarate reductase, EC 1.3.5.1
   Fumarate + Menaquinol 8 → Succinate + Menaquinone 8  (cytosol)
   Genes: (CP017183_1_1236 or CP017183_1_3208 or CP017183_1_382 or CP017183_1_383) and CP017183_1_380 and CP017183_1_381

11. Succinate:CoA ligase (ADP-forming), EC 6.2.1.5
   ATP + CoA + Succinate ⇌ Phosphate + ADP + Succinyl-CoA  (cytosol)
   Genes: CP017183_1_1240 and CP017183_1_1241
   KEGG R00405; MetaNetX MNXR104635

12. fumarate reductase complex (i.e. FRD, involved in anaerobic respiration, repressed in aerobic respiration), EC 1.3.5.1
   Succinate + Ubiquinone-8 → Fumarate + Ubiquinol-8  (cytosol)
   Genes: (CP017183_1_1236 or CP017183_1_3208 or CP017183_1_382 or CP017183_1_383) and CP017183_1_380 and CP017183_1_381

13. fumarate reductase, EC 1.3.5.1
   Fumarate + 2-Demethylmenaquinol 8 → Succinate + 2-Demethylmenaquinone 8  (cytosol)
   Genes: (CP017183_1_1236 or CP017183_1_3208 or CP017183_1_382 or CP017183_1_383) and CP017183_1_380 and CP017183_1_381

14. Succinic dehydrogenase, EC 1.3.5.1
   Succinate + Ubiquinone-6 → Fumarate + Ubiquinol-6  (cytosol)
   Genes: (CP017183_1_1236 or CP017183_1_3208 or CP017183_1_382 or CP017183_1_383) and CP017183_1_380 and CP017183_1_381

15. fumarate reductase, EC 1.3.5.1
   Fumarate + Menaquinol6 → Succinate + Menaquinone6  (cytosol)
   Genes: (CP017183_1_1236 or CP017183_1_3208 or CP017183_1_382 or CP017183_1_383) and CP017183_1_380 and CP017183_1_381

16. succinate dehydrogenase (menaquinol 7:0 proton), EC 1.3.5.1
   Fumarate [cytosol] + mql7 [extracellular space] ⇌ Succinate [cytosol] + Menaquinone 7 [extracellular space]
   Genes: (CP017183_1_1236 or CP017183_1_3208 or CP017183_1_382 or CP017183_1_383) and CP017183_1_380 and CP017183_1_381

17. succinate dehydrogenase (methylmenaquinol 7: 0proton), EC 1.3.5.1
   Fumarate [cytosol] + methymenaquinol 7 [extracellular space] → Succinate [cytosol] + methylmenaquinone 7 [extracellular space]
   Genes: (CP017183_1_1236 or CP017183_1_3208 or CP017183_1_382 or CP017183_1_383) and CP017183_1_380 and CP017183_1_381

18. Itaconate:CoA ligase (ADP-forming), EC 6.2.1.5
   H+ + ATP + CoA + Itaconate ⇌ Phosphate + ADP + Itaconyl-CoA  (cytosol)
   Genes: CP017183_1_1240 and CP017183_1_1241
   KEGG R02404; MetaNetX MNXR100884

19. 3-(3,5-Diiodo-4-hydroxyphenyl)lactate:NAD+ oxidoreductase, EC 1.1.1.37
   NAD + 3-(3,5-Diiodo-4-hydroxyphenyl)lactate ⇌ H+ + NADH + 3,5-Diiodo-4-hydroxyphenylpyruvate  (cytosol)
   Genes: CP017183_1_3853
   KEGG R03431; MetaNetX MNXR108165

20. 2-Oxoglutarate dehydrogenase complex, EC 1.2.4.2
   NAD + 2-Oxoglutarate + CoA → CO2 + NADH + Succinyl-CoA  (cytosol)
   Genes: CP017183_1_1238 or CP017183_1_1239 or CP017183_1_4083 or CP017183_1_4176 or CP017183_1_730
   KEGG R08549; MetaNetX MNXR95655